De Novo Purine Biosynthesis in Streptococcus pyogenes MGAS6180
Subsystem of Streptococcus pyogenes MGAS6180 SEED model (ModelSEED/ProjectNotebooks), a genome-scale metabolic model of Streptococcus pyogenes MGAS6180. It holds 11 reactions and 12 genes.

1. IMP 1,2-hydrolase (decyclizing), EC 3.5.4.10
   H2O + IMP <-> FAICAR  (cytosol)
   Genes: peg.120

2. 10-Formyltetrahydrofolate:5'-phosphoribosyl-5-amino-4-, EC 2.1.2.3
   10-Formyltetrahydrofolate + AICAR <-> Tetrahydrofolate + FAICAR  (cytosol)
   Genes: peg.120

3. 10-Formyltetrahydrofolate:5'-phosphoribosylglycinamide, EC 2.1.2.2
   10-Formyltetrahydrofolate + GAR <-> H+ + Tetrahydrofolate + N-Formyl-GAR  (cytosol)
   Genes: peg.25

4. 5'-Phosphoribosylformylglycinamide:L-glutamine amido-ligase, EC 6.3.5.3
   H2O + ATP + L-Glutamine + N-Formyl-GAR -> ADP + Phosphate + L-Glutamate + H+ + 5'-Phosphoribosylformylglycinamidine  (cytosol)
   Genes: peg.22

5. 2-(Formamido)-N1-(5-phosphoribosyl)acetamidine cyclo-ligase, EC 6.3.3.1
   ATP + 5'-Phosphoribosylformylglycinamidine <-> ADP + Phosphate + H+ + AIR  (cytosol)
   Genes: peg.24

6. 1-(5-Phosphoribosyl)-5-amino-4-carboxyimidazole:L-aspartate ligase, EC 6.3.2.6
   ATP + L-Aspartate + 5'-Phosphoribosyl-4-carboxy-5-aminoimidazole -> ADP + Phosphate + 2 H+ + SAICAR  (cytosol)
   Genes: peg.21

7. 1-(5'-Phosphoribosyl)-5-amino-4-(N-succinocarboxamide)-imidazole, EC 4.3.2.2
   SAICAR <-> Fumarate + AICAR  (cytosol)
   Genes: peg.126

8. ATP:D-ribose-5-phosphate pyrophosphotransferase, EC 2.7.6.1
   ATP + ribose-5-phosphate <-> AMP + PRPP  (cytosol)
   Genes: (peg.1205) or (peg.17)

9. 5-Phosphoribosylamine:pyrophosphate phosphoribosyltransferase, EC 2.4.2.14
   H2O + L-Glutamine + PRPP -> PPi + L-Glutamate + 5-Phosphoribosylamine  (cytosol)
   Genes: peg.23

10. 5-Phospho-D-ribosylamine:glycine ligase (ADP-forming), EC 6.3.4.13
   ATP + Glycine + 5-Phosphoribosylamine -> ADP + Phosphate + H+ + GAR  (cytosol)
   Genes: peg.122

11. 1-(5-Phospho-D-ribosyl)-5-amino-4-imidazolecarboxylate carboxy-lyase, EC 4.1.1.21
   H+ + 5'-Phosphoribosyl-4-carboxy-5-aminoimidazole -> CO2 + AIR  (cytosol)
   Genes: peg.123 and peg.124

Genes: peg.22, peg.25, peg.24, peg.120, peg.122, peg.23, peg.126, peg.21, peg.1205, peg.17, peg.123, peg.124